One subsystem of blankName (saracardoso/Metabolic_Models), a genome-scale metabolic model of Homo sapiens: 65 reactions and 53 genes.

1. MAR03809, EC 2.1.3.3
   citrulline + H+ + Pi => carbamoyl-phosphate + ornithine  (mitochondria)
   Genes: OTC
   Evidence: PMID 12788037, 893420 Closed in the default model.

2. MAR03807, EC 2.6.1.13
   AKG + ornithine <=> glutamate + L-glutamate 5-semialdehyde  (mitochondria)
   Genes: OAT
   Evidence: PMID 11465067, 3816496, 6819292

3. MAR03806, EC 1.5.1.12
   glutamate + 2 H+ + NADH <=> H2O + L-glutamate 5-semialdehyde + NAD+  (mitochondria)
   Genes: ALDH4A1
   Evidence: PMID 1286669, 2211729

4. MAR03820, EC 1.5.1.12
   1-pyrroline-5-carboxylate + H+ + H2O <=> L-glutamate 5-semialdehyde  (mitochondria)
   Genes: ALDH4A1
   Evidence: PMID 1286669, 2211729, 8621661

5. MAR03895, EC 2.7.2.11
   ATP + glutamate => ADP + glutamyl-5-phosphate  (mitochondria)
   Genes: ALDH18A1
   Evidence: PMID 10736367, 8761662

6. MAR03897, EC 1.2.1.41
   glutamyl-5-phosphate + H+ + NADPH => L-glutamate 5-semialdehyde + NADP+ + Pi  (mitochondria)
   Genes: ALDH18A1
   Evidence: PMID 10736367, 8761662

7. MAR08416
   acetyl-CoA + glutamate => CoA + H+ + N-acetyl-L-glutamate  (mitochondria)
   Genes: NAGS

8. MAR03816, EC 3.5.3.1
   arginine + H2O => ornithine + urea  (cytosol)
   Genes: ARG2 or ARG1
   Evidence: PMID 12055339, 3583682, 743206, 9144563

9. MAR04212, EC 4.1.1.17
   H+ + ornithine => CO2 + putrescine  (cytosol)
   Genes: ODC1
   Evidence: PMID 10623504, 15670771, 6853503, 8608396

10. MAR04075, EC 2.5.1.16
   putrescine + S-adenosylmethioninamine => 5-methylthioadenosine + H+ + spermidine  (cytosol)
   Genes: SRM
   Evidence: PMID 2730590, 3109311

11. MAR05384, EC 2.4.2.28
   5-methylthioadenosine + Pi => adenine + methylthioribose-1p  (cytosol)
   Genes: MTAP
   Evidence: PMID 1903946, 415762, 5378381, 7732755

12. MAR04077, EC 2.5.1.16, 2.5.1.22
   S-adenosylmethioninamine + spermidine => 5-methylthioadenosine + H+ + spermine  (cytosol)
   Genes: SMS or SRM
   Evidence: PMID 2730590, 3109311

13. MAR06938, EC 2.3.1.57
   CoA + H+ + N1-acetylspermidine <=> acetyl-CoA + spermidine  (cytosol)
   Genes: SAT1 or SAT2
   Evidence: PMID 10978316

14. MAR06940
   CoA + H+ + N8-acetylspermidine <=> acetyl-CoA + spermidine  (cytosol)

15. MAR08603, EC 2.3.1.57
   acetyl-CoA + putrescine => CoA + H+ + N-acetylputrescine  (cytosol)
   Genes: SAT1 or SAT2

16. MAR08604, EC 1.4.3.4
   H2O + N-acetylputrescine + O2 => H+ + H2O2 + N4-acetylaminobutanal + NH3  (cytosol)
   Genes: AOC1 or MAOB or AOC3 or AOC2 or MAOA

17. MAR08605, EC 1.2.1.3
   H2O + N4-acetylaminobutanal + NAD+ => 4-acetamidobutanoate + 2 H+ + NADH  (cytosol)
   Genes: ALDH3A2 or ALDH2 or ALDH1B1 or ALDH9A1 or ALDH7A1

18. MAR06965, EC 2.5.1.46
   dehydrospermidine + H+ + NADH <=> NAD+ + spermidine  (cytosol)
   Genes: DHPS
   Evidence: PMID 9188485, 9188485, 9188485, 9188485

19. MAR08606, EC 1.4.3.22
   H2O + O2 + putrescine => 4-aminobutanal + H+ + H2O2 + NH3  (cytosol)
   Genes: AOC1 or AOC2 Closed in the default model.

20. MAR08425, EC 3.5.1.14
   H2O + N-acetylornithine <=> acetate + ornithine  (cytosol)
   Genes: ABHD14A-ACY1 or ACY1

21. MAR03832, EC 3.5.3.6
   arginine + H2O => citrulline + H+ + NH3  (cytosol) Closed in the default model.

22. MAR03956, EC 4.2.1.1
   CO2 + H2O => H+ + HCO3-  (mitochondria)
   Genes: CA5B or CA5A

23. MAR04073, EC 4.1.1.50
   H+ + SAM => CO2 + S-adenosylmethioninamine  (cytosol)
   Genes: AMD1
   Evidence: PMID 1764068

24. MAR04190, EC 1.14.13.39
   arginine + H+ + NADPH + O2 => H2O + N-(omega)-hydroxyarginine + NADP+  (cytosol)
   Genes: NOS2 or NOS1 or NOS3
   Evidence: PMID 11125020, 7515853 Closed in the default model.

25. MAR03993, EC 1.14.13.39
   2 N-(omega)-hydroxyarginine + NADPH + 2 O2 => 2 citrulline + H+ + 2 H2O + NADP+ + 2 NO  (cytosol)
   Genes: NOS2 or NOS1 or NOS3 Closed in the default model.

26. MAR04191, EC 4.1.1.19
   arginine + H+ => agmatine + CO2  (mitochondria)
   Genes: AZIN2
   Evidence: PMID 10800966, 14738999

27. MAR04424, EC 3.5.3.11
   agmatine + H2O => putrescine + urea  (mitochondria)
   Genes: AGMAT
   Evidence: PMID 11804860, 14648699

28. MAR04422, EC 4.1.1.17
   H+ + ornithine => CO2 + putrescine  (extracellular)
   Genes: ODC1
   Evidence: PMID 10623504, 15670771, 6853503, 8608396

29. MAR04423, EC 1.4.3.10, 1.4.3.6
   H2O + O2 + putrescine => 4-aminobutanal + H+ + H2O2 + NH3  (extracellular)
   Genes: AOC1 or AOC3 or AOC2
   Evidence: PMID 12072962, 15795708, 17006978, 6403048 Closed in the default model.

30. MAR04583, EC 2.1.1.2
   creatine + H+ + SAH <=> guanidinoacetate + SAM  (cytosol)
   Genes: GAMT
   Evidence: PMID 11165387, 12969151, 13192118, 15465786, 8547310

31. MAR06932, EC 1.4.3.6, 1.4.3.21, 1.4.3.22
   H2O + O2 + spermine => H+ + H2O2 + NH3 + spermine monoaldehyde  (extracellular)
   Genes: AOC1 or AOC3 or AOC2
   Evidence: PMID 7040832, 10047787 Closed in the default model.

32. MAR06935, EC 1.4.3.6, 1.4.3.21, 1.4.3.22
   H2O + O2 + spermine monoaldehyde => H+ + H2O2 + NH3 + spermine dialdehyde  (extracellular)
   Genes: AOC1 or AOC3 or AOC2
   Evidence: PMID 10047787, 7040832 Closed in the default model.

33. MAR06942, EC 1.4.3.6, 1.4.3.21, 1.4.3.22
   H2O + O2 + spermidine => H+ + H2O2 + NH3 + spermidine monoaldehyde 1  (extracellular)
   Genes: AOC1 or AOC3 or AOC2
   Evidence: PMID 10047787, 7040832 Closed in the default model.

34. MAR06948, EC 1.4.3.6, 1.4.3.21, 1.4.3.22
   H2O + O2 + spermidine monoaldehyde 1 => H+ + H2O2 + NH3 + spermidine dialdehyde  (extracellular)
   Genes: AOC1 or AOC3 or AOC2
   Evidence: PMID 7040832, 10047787 Closed in the default model.

35. MAR06945, EC 1.4.3.6, 1.4.3.21, 1.4.3.22
   H2O + O2 + spermidine => H+ + H2O2 + NH3 + spermidine monoaldehyde 2  (extracellular)
   Genes: AOC1 or AOC3 or AOC2
   Evidence: PMID 7040832, 10047787 Closed in the default model.

36. MAR06951, EC 1.4.3.6, 1.4.3.21, 1.4.3.22
   H2O + O2 + spermidine monoaldehyde 2 => H+ + H2O2 + NH3 + spermidine dialdehyde  (extracellular)
   Genes: AOC1 or AOC3 or AOC2
   Evidence: PMID 10047787, 7040832 Closed in the default model.

37. MAR06966, EC 2.5.1.46
   1,3-diaminopropane + 1-pyrroline <=> dehydrospermidine  (cytosol)
   Genes: DHPS
   Evidence: PMID 9188485, 9188485, 9188485, 9188485

38. MAR08426, EC 3.5.3.1
   arginine + H2O => ornithine + urea  (mitochondria)
   Genes: ARG2 or ARG1

39. MAR08427, EC 2.7.3.2
   ADP + creatine-phosphate + H+ => ATP + creatine  (mitochondria)
   Genes: CKM or CKMT2 or CKB or CKMT1A or CKMT1B Closed in the default model.

40. MAR08431
   creatine-phosphate => creatinine + Pi  (cytosol)

41. MAR08432, EC 1.5.8.3
   FAD + sarcosine + THF => 5,10-methylene-THF + FADH2 + glycine  (mitochondria)
   Genes: SARDH

42. 2, 3-Diketo-5-Methylthio-1-Phosphopentane Degradation Reaction
   2,3-diketo-5-methylthiopentyl-1-phosphate + H2O + O2 => 4-methylthio-2-oxobutanoic acid + formate + 2 H+ + Pi  (cytosol)
   Evidence: PMID 2543672 Closed in the default model.

43. MAR08607
   4-methylthio-2-oxobutanoic acid + glutamine + 2 H+ => glutamate + methionine  (cytosol)

44. L-Arginine, NADPH:Oxygen Oxidoreductase (Nitric-Oxide-Forming), EC 1.14.13.39
   arginine + 2 NADPH + 2 O2 => citrulline + 2 H2O + 2 NADP+ + NO  (cytosol)
   Genes: NOS2 or NOS1 or NOS3
   Evidence: PMID 11125020, 7515853

45. MAR03819, EC 1.5.1.12
   1-pyrroline-5-carboxylate + H+ + H2O <=> L-glutamate 5-semialdehyde  (cytosol)
   Genes: ALDH4A1

46. MAR03833, EC 1.5.1.2
   1-pyrroline-5-carboxylate + 2 H+ + NADPH => NADP+ + proline  (cytosol)
   Genes: PYCR3 or PYCR2 or PYCR1 or LEFTY1
   Evidence: PMID 12514185, 2722838, 3768405, 6250440

47. MAR04776, EC 1.14.11.2
   AKG + O2 + proline => CO2 + succinate + trans-4-hydroxy-L-proline  (cytosol)
   Genes: P4HA2 or P4HA1 or P4HA3

48. MAR04778, EC 1.5.1.2
   NAD+ + trans-4-hydroxy-L-proline => 2 H+ + L-1-pyrroline-3-hydroxy-5-carboxylate + NADH  (cytosol)
   Genes: PYCR3 or PYCR2 or PYCR1 or LEFTY1
   Evidence: PMID 12514185, 3768405, 6250440, 675382

49. MAR04780, EC 1.5.1.2
   NADP+ + trans-4-hydroxy-L-proline => 2 H+ + L-1-pyrroline-3-hydroxy-5-carboxylate + NADPH  (cytosol)
   Genes: PYCR3 or PYCR2 or PYCR1 or LEFTY1
   Evidence: PMID 12514185, 3768405, 6250440, 675382

50. MAR08610, EC 1.5.99.8
   FAD + proline => 1-pyrroline-5-carboxylate + FADH2 + H+  (cytosol)
   Genes: PRODH2 Closed in the default model.

51. MAR03835, EC 1.5.1.2
   1-pyrroline-5-carboxylate + 2 H+ + NADH => NAD+ + proline  (cytosol)
   Genes: PYCR3 or PYCR2 or PYCR1 or LEFTY1
   Evidence: PMID 12376638, 12514185, 16730026, 3768405, 6250440, 9003320

52. MAR03837, EC 1.5.1.2
   1-pyrroline-5-carboxylate + 2 H+ + NADH => NAD+ + proline  (mitochondria)
   Genes: PYCR3 or PYCR2 or PYCR1 or LEFTY1

53. MAR04777, EC 1.14.11.2
   AKG + O2 + proline => CO2 + succinate + trans-4-hydroxy-L-proline  (mitochondria)
   Genes: P4HA2 or P4HA1 or P4HA3

54. MAR04779, EC 1.5.1.2
   NAD+ + trans-4-hydroxy-L-proline => 2 H+ + L-1-pyrroline-3-hydroxy-5-carboxylate + NADH  (mitochondria)
   Genes: PYCR3 or PYCR2 or PYCR1 or LEFTY1
   Evidence: PMID 12514185, 3768405, 6250440, 675382

55. MAR04784, EC 1.5.1.12
   2 H2O + L-1-pyrroline-3-hydroxy-5-carboxylate + NAD+ => H+ + L-erythro-4-hydroxyglutamate + NADH  (mitochondria)
   Genes: ALDH4A1
   Evidence: PMID 1286669, 15535970, 2211729

56. MAR04786, EC 2.6.1.1, 2.6.1.23
   AKG + L-erythro-4-hydroxyglutamate => 4-hydroxy-2-oxoglutarate + glutamate  (mitochondria)
   Genes: GOT1 or GOT2

57. MAR04787, EC 4.1.3.16
   4-hydroxy-2-oxoglutarate => glyoxalate + pyruvate  (mitochondria)
   Genes: HOGA1

58. MAR08097, EC 1.5.1.12
   2 H+ + L-erythro-4-hydroxyglutamate + NADH <=> H2O + L-4-hydroxyglutamate semialdehyde + NAD+  (mitochondria)
   Genes: ALDH4A1

59. MAR08096, EC 1.5.1.12
   H+ + H2O + L-1-pyrroline-3-hydroxy-5-carboxylate <=> L-4-hydroxyglutamate semialdehyde  (mitochondria)
   Genes: ALDH4A1

60. MAR08098, EC 2.6.1.21
   L-erythro-4-hydroxyglutamate + OAA => 4-hydroxy-2-oxoglutarate + aspartate  (mitochondria)
   Genes: GOT2

61. MAR04785, EC 1.5.1.12
   2 H2O + L-1-pyrroline-3-hydroxy-5-carboxylate + NADP+ => H+ + L-erythro-4-hydroxyglutamate + NADPH  (mitochondria)
   Genes: ALDH4A1
   Evidence: PMID 1286669, 2211729

62. MAR04781, EC 1.5.1.2
   NADP+ + trans-4-hydroxy-L-proline => 2 H+ + L-1-pyrroline-3-hydroxy-5-carboxylate + NADPH  (mitochondria)
   Genes: PYCR3 or PYCR2 or PYCR1 or LEFTY1
   Evidence: PMID 12514185, 3768405, 6250440, 675382

63. MAR08611, EC 1.5.99.8
   FAD + proline => 1-pyrroline-5-carboxylate + FADH2 + H+  (mitochondria)
   Genes: PRODH or PRODH2 Closed in the default model.

64. MAR03838, EC 1.5.99.8
   1-pyrroline-5-carboxylate + H+ + ubiquinol => proline + ubiquinone  (mitochondria)
   Genes: PRODH or PRODH2
   Evidence: PMID 18506409 Closed in the default model.

65. MAR08609, EC 1.5.1.2
   1-pyrroline-5-carboxylate + 2 H+ + NADPH => NADP+ + proline  (mitochondria)
   Genes: PYCR3 or PYCR2 or PYCR1 or LEFTY1

Genes: ALDH4A1, OAT, OTC, ARG2, ARG1, PYCR3, PYCR2, PYCR1, LEFTY1, PRODH, PRODH2, ALDH18A1, CA5B, CA5A, NOS2, NOS1, NOS3, AMD1, SRM, SMS, AZIN2, ODC1, AOC1, AOC3, AOC2, AGMAT, GAMT, P4HA2, P4HA1, P4HA3, GOT1, GOT2, HOGA1, MTAP, SAT1, SAT2, DHPS, NAGS, ABHD14A-ACY1, ACY1, CKM, CKMT2, CKB, CKMT1A, CKMT1B, SARDH, MAOB, MAOA, ALDH3A2, ALDH2, ALDH1B1, ALDH9A1, ALDH7A1

Subsystem: Arginine and proline metabolism